Pseudomonas putida KT2440 merged with RP_model_1_4 (brsynth/rptools): seed:Ribonucleotide reduction/GTP to dGTP
Organism: Pseudomonas putida KT2440
4 reactions and 2 genes.

reaction | equation | compartment | EC | gene rule | PMID
R26362FF0 | H(+) + ADP + thioredoxin → thioredoxin disulfide + H2O + dADP | cytoplasm | 1.17.4.1 | Q88NM8_PSEPK and Q88NN0_PSEPK | -
R784301B1 | H(+) + UDP + thioredoxin → thioredoxin disulfide + H2O + dUDP | cytoplasm | 1.17.4.1 | Q88NM8_PSEPK and Q88NN0_PSEPK | -
R7F408F74 | H(+) + CDP + thioredoxin → thioredoxin disulfide + H2O + dCDP | cytoplasm | 1.17.4.1 | Q88NM8_PSEPK and Q88NN0_PSEPK | -
RA88B6AA | H(+) + GDP + thioredoxin → thioredoxin disulfide + H2O + dGDP | cytoplasm | 1.17.4.1 | Q88NM8_PSEPK and Q88NN0_PSEPK | -